A KEGG organism pathway
Organism: Lacticaseibacillus rhamnosus LOCK900 (Prokaryotes > Bacteria > Bacilli > Lacticaseibacillus)
Genes are placed on KEGG's reference pathway by orthology. The organism may not use every step.

## Reaction sequence 1
Step 1: Acetyl-[acyl-carrier protein] + Malonyl-[acyl-carrier protein] => Acetoacetyl-[acp]. Acetyl-[acyl-carrier protein] + Malonyl-[acyl-carrier protein] <=> Acetoacetyl-[acp] + CO2 + Acyl-carrier protein (R04355, EC 2.3.1.179). Catalysed by 3-oxoacyl-[acyl-carrier-protein] synthase II: LOCK900_2063.
Step 2: Acetoacetyl-[acp] => (3R)-3-Hydroxybutanoyl-[acyl-carrier protein]. (3R)-3-Hydroxybutanoyl-[acyl-carrier protein] + NADP+ <=> Acetoacetyl-[acp] + NADPH + H+ (R04533, EC 1.1.1.100). Catalysed by 3-oxoacyl-[acyl-carrier protein] reductase: LOCK900_0385, LOCK900_0845, LOCK900_2006, LOCK900_2064.
Step 3: (3R)-3-Hydroxybutanoyl-[acyl-carrier protein] => But-2-enoyl-[acyl-carrier protein]. (3R)-3-Hydroxybutanoyl-[acyl-carrier protein] <=> But-2-enoyl-[acyl-carrier protein] + H2O (R04428, EC 4.2.1.59). Catalysed by 3-hydroxyacyl-[acyl-carrier-protein] dehydratase: LOCK900_2061, LOCK900_2070.
Step 4: But-2-enoyl-[acyl-carrier protein] => Butyryl-[acp]. Butyryl-[acp] + NAD+ <=> But-2-enoyl-[acyl-carrier protein] + NADH + H+ (R04429, EC 1.3.1.9). Catalysed by enoyl-[acyl-carrier protein] reductase II: LOCK900_2066.
Step 5: Butyryl-[acp] + Malonyl-[acyl-carrier protein] => 3-Oxohexanoyl-[acp]. Butyryl-[acp] + Malonyl-[acyl-carrier protein] <=> 3-Oxohexanoyl-[acp] + CO2 + Acyl-carrier protein (R04952, EC 2.3.1.179). Catalysed by 3-oxoacyl-[acyl-carrier-protein] synthase II: LOCK900_2063.
Step 6: 3-Oxohexanoyl-[acp] => (3R)-3-Hydroxyhexanoyl-[acyl-carrier protein]. (3R)-3-Hydroxyhexanoyl-[acyl-carrier protein] + NADP+ <=> 3-Oxohexanoyl-[acp] + NADPH + H+ (R04953, EC 1.1.1.100). Catalysed by 3-oxoacyl-[acyl-carrier protein] reductase: LOCK900_0385, LOCK900_0845, LOCK900_2006, LOCK900_2064.
Step 7: (3R)-3-Hydroxyhexanoyl-[acyl-carrier protein] => trans-Hex-2-enoyl-[acp]. (3R)-3-Hydroxyhexanoyl-[acyl-carrier protein] <=> trans-Hex-2-enoyl-[acp] + H2O (R04954, EC 4.2.1.59). Catalysed by 3-hydroxyacyl-[acyl-carrier-protein] dehydratase: LOCK900_2061, LOCK900_2070.
Step 8: trans-Hex-2-enoyl-[acp] => Hexanoyl-[acp]. Hexanoyl-[acp] + NAD+ <=> trans-Hex-2-enoyl-[acp] + NADH + H+ (R04955, EC 1.3.1.9). Catalysed by enoyl-[acyl-carrier protein] reductase II: LOCK900_2066.
Step 9: Hexanoyl-[acp] + Malonyl-[acyl-carrier protein] => 3-Oxooctanoyl-[acp]. Hexanoyl-[acp] + Malonyl-[acyl-carrier protein] <=> 3-Oxooctanoyl-[acp] + CO2 + Acyl-carrier protein (R04957, EC 2.3.1.179). Catalysed by 3-oxoacyl-[acyl-carrier-protein] synthase II: LOCK900_2063.
Step 10: 3-Oxooctanoyl-[acp] => (3R)-3-Hydroxyoctanoyl-[acyl-carrier protein]. (3R)-3-Hydroxyoctanoyl-[acyl-carrier protein] + NADP+ <=> 3-Oxooctanoyl-[acp] + NADPH + H+ (R04536, EC 1.1.1.100). Catalysed by 3-oxoacyl-[acyl-carrier protein] reductase: LOCK900_0385, LOCK900_0845, LOCK900_2006, LOCK900_2064.
Step 11: (3R)-3-Hydroxyoctanoyl-[acyl-carrier protein] => trans-Oct-2-enoyl-[acp]. (3R)-3-Hydroxyoctanoyl-[acyl-carrier protein] <=> trans-Oct-2-enoyl-[acp] + H2O (R04537, EC 4.2.1.59). Catalysed by 3-hydroxyacyl-[acyl-carrier-protein] dehydratase: LOCK900_2061, LOCK900_2070.
Step 12: trans-Oct-2-enoyl-[acp] => Octanoyl-[acp]. Octanoyl-[acp] + NAD+ <=> trans-Oct-2-enoyl-[acp] + NADH + H+ (R04958, EC 1.3.1.9). Catalysed by enoyl-[acyl-carrier protein] reductase II: LOCK900_2066.
Step 13: Octanoyl-[acp] + Malonyl-[acyl-carrier protein] => 3-Oxodecanoyl-[acp]. Octanoyl-[acp] + Malonyl-[acyl-carrier protein] <=> 3-Oxodecanoyl-[acp] + CO2 + Acyl-carrier protein (R04960, EC 2.3.1.179). Catalysed by 3-oxoacyl-[acyl-carrier-protein] synthase II: LOCK900_2063.
Step 14: 3-Oxodecanoyl-[acp] => (3R)-3-Hydroxydecanoyl-[acyl-carrier protein]. (3R)-3-Hydroxydecanoyl-[acyl-carrier protein] + NADP+ <=> 3-Oxodecanoyl-[acp] + NADPH (R04534, EC 1.1.1.100). Catalysed by 3-oxoacyl-[acyl-carrier protein] reductase: LOCK900_0385, LOCK900_0845, LOCK900_2006, LOCK900_2064.
Step 15: (3R)-3-Hydroxydecanoyl-[acyl-carrier protein] => trans-Dec-2-enoyl-[acp]. (3R)-3-Hydroxydecanoyl-[acyl-carrier protein] <=> trans-Dec-2-enoyl-[acp] + H2O (R04535, EC 4.2.1.59). Catalysed by 3-hydroxyacyl-[acyl-carrier-protein] dehydratase: LOCK900_2061, LOCK900_2070.
Step 16: trans-Dec-2-enoyl-[acp] => Decanoyl-[acp]. Decanoyl-[acp] + NAD+ <=> trans-Dec-2-enoyl-[acp] + NADH + H+ (R04961, EC 1.3.1.9). Catalysed by enoyl-[acyl-carrier protein] reductase II: LOCK900_2066.
Step 17: Decanoyl-[acp] + Malonyl-[acyl-carrier protein] => 3-Oxododecanoyl-[acp]. Decanoyl-[acp] + Malonyl-[acyl-carrier protein] <=> 3-Oxododecanoyl-[acp] + CO2 + Acyl-carrier protein (R04963, EC 2.3.1.179). Catalysed by 3-oxoacyl-[acyl-carrier-protein] synthase II: LOCK900_2063.
Step 18: 3-Oxododecanoyl-[acp] => (3R)-3-Hydroxydodecanoyl-[acyl-carrier protein]. (3R)-3-Hydroxydodecanoyl-[acyl-carrier protein] + NADP+ <=> 3-Oxododecanoyl-[acp] + NADPH + H+ (R04964, EC 1.1.1.100). Catalysed by 3-oxoacyl-[acyl-carrier protein] reductase: LOCK900_0385, LOCK900_0845, LOCK900_2006, LOCK900_2064.
Step 19: (3R)-3-Hydroxydodecanoyl-[acyl-carrier protein] => trans-Dodec-2-enoyl-[acp]. (3R)-3-Hydroxydodecanoyl-[acyl-carrier protein] <=> trans-Dodec-2-enoyl-[acp] + H2O (R04965, EC 4.2.1.59). Catalysed by 3-hydroxyacyl-[acyl-carrier-protein] dehydratase: LOCK900_2061, LOCK900_2070.
Step 20: trans-Dodec-2-enoyl-[acp] => Dodecanoyl-[acyl-carrier protein]. Dodecanoyl-[acyl-carrier protein] + NAD+ <=> trans-Dodec-2-enoyl-[acp] + NADH + H+ (R04724, EC 1.3.1.9). Catalysed by enoyl-[acyl-carrier protein] reductase II: LOCK900_2066.
Step 21: Dodecanoyl-[acyl-carrier protein] + Malonyl-[acyl-carrier protein] => 3-Oxotetradecanoyl-[acp]. Dodecanoyl-[acyl-carrier protein] + Malonyl-[acyl-carrier protein] <=> 3-Oxotetradecanoyl-[acp] + CO2 + Acyl-carrier protein (R04726, EC 2.3.1.179). Catalysed by 3-oxoacyl-[acyl-carrier-protein] synthase II: LOCK900_2063.
Step 22: 3-Oxotetradecanoyl-[acp] => (3R)-3-Hydroxytetradecanoyl-[acyl-carrier protein]. (3R)-3-Hydroxytetradecanoyl-[acyl-carrier protein] + NADP+ <=> 3-Oxotetradecanoyl-[acp] + NADPH + H+ (R04566, EC 1.1.1.100). Catalysed by 3-oxoacyl-[acyl-carrier protein] reductase: LOCK900_0385, LOCK900_0845, LOCK900_2006, LOCK900_2064.
Step 23: (3R)-3-Hydroxytetradecanoyl-[acyl-carrier protein] => trans-Tetradec-2-enoyl-[acp]. (3R)-3-Hydroxytetradecanoyl-[acyl-carrier protein] <=> trans-Tetradec-2-enoyl-[acp] + H2O (R04568, EC 4.2.1.59). Catalysed by 3-hydroxyacyl-[acyl-carrier-protein] dehydratase: LOCK900_2061, LOCK900_2070.
Step 24: trans-Tetradec-2-enoyl-[acp] => Tetradecanoyl-[acp]. Tetradecanoyl-[acp] + NAD+ <=> trans-Tetradec-2-enoyl-[acp] + NADH + H+ (R04966, EC 1.3.1.9). Catalysed by enoyl-[acyl-carrier protein] reductase II: LOCK900_2066.
Step 25: Tetradecanoyl-[acp] + Malonyl-[acyl-carrier protein] => 3-Oxohexadecanoyl-[acp]. Tetradecanoyl-[acp] + Malonyl-[acyl-carrier protein] <=> 3-Oxohexadecanoyl-[acp] + CO2 + Acyl-carrier protein (R04968, EC 2.3.1.179). Catalysed by 3-oxoacyl-[acyl-carrier-protein] synthase II: LOCK900_2063.
Step 26: 3-Oxohexadecanoyl-[acp] => (3R)-3-Hydroxypalmitoyl-[acyl-carrier protein]. (3R)-3-Hydroxypalmitoyl-[acyl-carrier protein] + NADP+ <=> 3-Oxohexadecanoyl-[acp] + NADPH + H+ (R04543, EC 1.1.1.100). Catalysed by 3-oxoacyl-[acyl-carrier protein] reductase: LOCK900_0385, LOCK900_0845, LOCK900_2006, LOCK900_2064.
Step 27: (3R)-3-Hydroxypalmitoyl-[acyl-carrier protein] => trans-Hexadec-2-enoyl-[acp]. (3R)-3-Hydroxypalmitoyl-[acyl-carrier protein] <=> trans-Hexadec-2-enoyl-[acp] + H2O (R04544, EC 4.2.1.59). Catalysed by 3-hydroxyacyl-[acyl-carrier-protein] dehydratase: LOCK900_2061, LOCK900_2070.
Step 28: trans-Hexadec-2-enoyl-[acp] => Hexadecanoyl-[acp]. Hexadecanoyl-[acp] + NAD+ <=> trans-Hexadec-2-enoyl-[acp] + NADH + H+ (R04969, EC 1.3.1.9). Catalysed by enoyl-[acyl-carrier protein] reductase II: LOCK900_2066.

## Reaction sequence 2 (genes listed for only part of it)
Step 1: Acetyl-CoA => Malonyl-CoA. ATP + Acetyl-CoA + HCO3- <=> ADP + Orthophosphate + Malonyl-CoA (R00742, EC 6.4.1.2). Catalysed by acetyl-CoA carboxylase, biotin carboxylase subunit: LOCK900_2060; acetyl-CoA carboxylase carboxyl transferase subunit alpha: LOCK900_2058; acetyl-CoA carboxylase carboxyl transferase subunit beta: LOCK900_2059; acetyl-CoA carboxylase biotin carboxyl carrier protein: LOCK900_2062.
Step 2: Malonyl-CoA => Malonyl-[acyl-carrier protein]. Malonyl-CoA + Acyl-carrier protein <=> CoA + Malonyl-[acyl-carrier protein] (R01626, EC 2.3.1.39). Catalysed by [acyl-carrier-protein] S-malonyltransferase: LOCK900_2065.
Step 3: From the substrate of step 1: Acetyl-CoA => Acetyl-[acyl-carrier protein]. Reaction R01624. No gene is listed for this step.
Step 4: Acetyl-[acyl-carrier protein] + Malonyl-[acyl-carrier protein] => Acetoacetyl-[acp]. Reaction R04355 (LOCK900_2063), as in step 1 of reaction sequence 1.
- Alternative to steps 3-4: Acetyl-CoA + Malonyl-[acyl-carrier protein] => Acetoacetyl-[acp]. Acetyl-CoA + Malonyl-[acyl-carrier protein] <=> Acetoacetyl-[acp] + CoA + CO2 (R10707, EC 2.3.1.180). Catalysed by 3-oxoacyl-[acyl-carrier-protein] synthase III: LOCK900_2068.

## Further reactions
- 3-Oxohexanoyl-CoA <=> Butanoyl-CoA + Acetyl-CoA. Acetyl-CoA + Butanoyl-CoA <=> CoA + 3-Oxohexanoyl-CoA (R01177, EC 2.3.1.9). Catalysed by acetyl-CoA C-acetyltransferase: LOCK900_1781.
- Acetoacetyl-CoA <=> Acetyl-CoA. 2 Acetyl-CoA <=> CoA + Acetoacetyl-CoA (R00238, EC 2.3.1.9). Catalysed by acetyl-CoA C-acetyltransferase: LOCK900_1781.
- Hexadecanoyl-[acp] => 3-Oxostearoyl-[acp]. Hexadecanoyl-[acp] + Malonyl-[acyl-carrier protein] <=> 3-Oxostearoyl-[acp] + Acyl-carrier protein + CO2 (R07762, EC 2.3.1.179). Catalysed by 3-oxoacyl-[acyl-carrier-protein] synthase II: LOCK900_2063.
- 3-Oxostearoyl-[acp] => (3R)-3-Hydroxyoctadecanoyl-[acyl-carrier protein]. 3-Oxostearoyl-[acp] + NADPH + H+ <=> (3R)-3-Hydroxyoctadecanoyl-[acyl-carrier protein] + NADP+ (R07763, EC 1.1.1.100). Catalysed by 3-oxoacyl-[acyl-carrier protein] reductase: LOCK900_0385, LOCK900_0845, LOCK900_2006, LOCK900_2064.
- (3R)-3-Hydroxyoctadecanoyl-[acyl-carrier protein] => (2E)-Octadecenoyl-[acp]. (3R)-3-Hydroxyoctadecanoyl-[acyl-carrier protein] <=> (2E)-Octadecenoyl-[acp] + H2O (R07764, EC 2.3.1.-, 4.2.1.-). Catalysed by 3-hydroxyacyl-[acyl-carrier-protein] dehydratase: LOCK900_2061, LOCK900_2070.
- (2E)-Octadecenoyl-[acp] => Octadecanoyl-[acyl-carrier protein]. (2E)-Octadecenoyl-[acp] + NADH + H+ <=> Octadecanoyl-[acyl-carrier protein] + NAD+ (R07765, EC 1.3.1.9). Catalysed by enoyl-[acyl-carrier protein] reductase II: LOCK900_2066.

This pathway is Fatty acid metabolism - Lacticaseibacillus rhamnosus LOCK900.
KEGG pathway lro01212
Class: Pathway map

## Modules complete in this genome
- Fatty acid biosynthesis, initiation (M00082)
- Fatty acid biosynthesis, elongation (M00083)
